One subsystem of Suppl1_candida_albicans_GSMM (mohammadmirhakkak/Calbicans_LRhamnosus_EpithelialCells_Interaction), a genome-scale metabolic model of an organism or community that the file does not name: 14 reactions.
The model file names no subsystems; reactions are grouped by the subsystem or pathway that their identifiers have in BiGG, VMH, KEGG or MetaCyc, so a group may be only a fragment of its pathway.

1. homotrypanothione:NADP+ oxidoreductase
   NADP(+) + Homotrypanothione <=> NADPH + Homotrypanothione disulfide  (cytosol)

2. glutathione:glutathionylaminopropylcadaverine amidase
   H2O + Homotrypanothione <=> glutathione + Glutathionylaminopropylcadaverine  (cytosol)

3. glutathione:glutathionylspermine ligase  (ADP-forming)
   ATP + glutathione + Glutathionylspermine <=> ADP + phosphate + Bis(glutathionyl)spermine  (cytosol)

4. bis(glutathionyl)spermine:NADP+ oxidoreductase
   NADP(+) + Bis(glutathionyl)spermine <=> NADPH + Bis(glutathionyl)spermine disulfide  (cytosol)

5. glutathione:aminopropylcadaverine ligase (ADP-forming)
   ATP + glutathione + aminopropylcadaverine <=> ADP + phosphate + Glutathionylaminopropylcadaverine  (cytosol)

6. glutathione:glutathionylspermidine amidase
   H2O + trypanothione <=> glutathione + glutathionylspermidine  (cytosol)

7. RX:glutathione R-transferase
   glutathione + RX <=> HX + R-S-Glutathione  (cytosol)

8. (5-Glutamyl)-peptide:amino-acid 5-glutamyltransferase
   H2O + R-S-Glutathione <=> L-glutamate + R-S-alanylglycine  (cytosol)

9. rxn12003
   H2O + R-S-alanylglycine <=> glycine + R-S-Cysteine  (cytosol)

10. glutathione:spermine ligase (ADP-forming)
   ATP + glutathione + spermine <=> ADP + phosphate + Glutathionylspermine  (cytosol)

11. (5-Glutamyl)-peptide:amino-acid 5-glutamyltransferase
   glutathione + L-2-Amino acid <=> Cys-Gly + (5-L-Glutamyl)-L-amino acid  (cytosol)

12. gamma-L-Glutamyl-L-cysteinyl-glycine:spermidine ligase (ADP-forming)
   ADP + phosphate + glutathionylspermidine => ATP + glutathione + spermidine  (cytosol)

13. 2'-deoxyribonucleoside-diphosphate:trypanothione-disulfide 2'-oxidoreductase
   H2O + trypanothione disulfide + 2'-Deoxyribonucleoside diphosphate <=> trypanothione + Ribonucleoside diphosphate  (cytosol)

14. rxn12048
   trypanothione + L-dehydro-ascorbate => L-ascorbate + trypanothione disulfide  (cytosol)

Subsystem: Glutathione metabolism